Pathway: Metabolic pathways - Shigella boydii Sb227 (serotype 4) (part 5 of 9)
KEGG pathway sbo01100
Organism: Shigella boydii Sb227 (serotype 4) (Prokaryotes > Bacteria > Enterobacteria > Shigella)
Genes are placed on KEGG's reference pathway by orthology. The organism may not use every step.

Phosphate acetyltransferase-acetate kinase pathway, acetyl-CoA => acetate (module M00579, complete in this genome)
1. Acetyl-CoA <=> Acetyl phosphate. Acetyl-CoA + Orthophosphate <=> CoA + Acetyl phosphate (R00230, EC 2.3.1.8). Catalysed by phosphotransacetylase: eutI (SBO_2473); phosphate acetyltransferase: pta (SBO_2332).
2. Acetyl phosphate <=> Acetate. ATP + Acetate <=> ADP + Acetyl phosphate (R00315, EC 2.7.2.1). Catalysed by acetate kinase: ackA (SBO_2331).

Glycogen degradation, glycogen => glucose-6P (module M00855, complete in this genome)
1. Starch <=> D-Glucose 1-phosphate. Starch + Orthophosphate <=> Amylose + D-Glucose 1-phosphate (R02111, EC 2.4.1.1). Catalysed by glycogen phosphorylase: malP (SBO_3406), glgP (SBO_3426); 4-alpha-glucanotransferase: malQ (SBO_3405); glycogen debranching enzyme: glgX (SBO_3429).
2. D-Glucose 1-phosphate <=> D-Glucose 6-phosphate (R08639, EC 5.4.2.2). Catalysed by phosphoglucomutase: pgm (SBO_0550).

Proline degradation, proline => glutamate (module M00970, complete in this genome)
1. L-Proline <=> (S)-1-Pyrroline-5-carboxylate. L-Proline + Quinone <=> (S)-1-Pyrroline-5-carboxylate + Hydroquinone (R01253, EC 1.5.5.2). Catalysed by RHH-type transcriptional regulator, proline utilization regulon repressor / proline dehydrogenase / delta 1-pyrroline-5-carboxylate dehydrogenase: putA (SBO_2043).
2. (S)-1-Pyrroline-5-carboxylate <=> L-Glutamate 5-semialdehyde. L-Glutamate 5-semialdehyde <=> (S)-1-Pyrroline-5-carboxylate + H2O (R03314). Non-enzymatic.
3. L-Glutamate 5-semialdehyde <=> L-Glutamate. L-Glutamate 5-semialdehyde + NADP+ + H2O <=> L-Glutamate + NADPH + H+ (R13148, EC 1.2.1.88). Catalysed by RHH-type transcriptional regulator, proline utilization regulon repressor / proline dehydrogenase / delta 1-pyrroline-5-carboxylate dehydrogenase: putA.

GDP-L-Fuc biosynthesis, GDP-Man => GDP-L-Fuc (module M01016, complete in this genome)
1. GDP-mannose <=> GDP-4-dehydro-6-deoxy-D-mannose. GDP-mannose <=> GDP-4-dehydro-6-deoxy-D-mannose + H2O (R00888, EC 4.2.1.47). Catalysed by GDPmannose 4,6-dehydratase: gmd (SBO_0880).
2. GDP-4-dehydro-6-deoxy-D-mannose <=> GDP-L-fucose. GDP-L-fucose + NADP+ <=> GDP-4-dehydro-6-deoxy-D-mannose + NADPH + H+ (R05692, EC 1.1.1.271). Catalysed by GDP-L-fucose synthase: wcaG (SBO_0879).

UDP-ManNAcA biosynthesis, UDP-GlcNAc => UDP-ManNAcA (module M01014, complete in this genome)
1. UDP-N-acetyl-alpha-D-glucosamine <=> UDP-N-acetyl-D-mannosamine (R00420, EC 5.1.3.14). Catalysed by UDP-N-acetylglucosamine 2-epimerase (non-hydrolysing): wecB (SBO_3797).
2. UDP-N-acetyl-D-mannosamine <=> UDP-N-acetyl-D-mannosaminouronate. UDP-N-acetyl-D-mannosamine + 2 NAD+ + H2O <=> UDP-N-acetyl-D-mannosaminouronate + 2 NADH + 2 H+ (R03317, EC 1.1.1.336). Catalysed by UDP-N-acetyl-D-mannosaminuronic acid dehydrogenase: wecC (SBO_3798).

beta-Oxidation (module M00087, partly present)
1. Palmitoyl-CoA <=> trans-Hexadec-2-enoyl-CoA. Reaction R01279. No gene is listed for this step.
2. trans-Hexadec-2-enoyl-CoA <=> (S)-3-Hydroxyhexadecanoyl-CoA. (S)-3-Hydroxyhexadecanoyl-CoA <=> trans-Hexadec-2-enoyl-CoA + H2O (R04738, EC 4.2.1.17). Catalysed by 3-hydroxyacyl-CoA dehydrogenase / enoyl-CoA hydratase / 3-hydroxybutyryl-CoA epimerase: SBO_2379.
3. (S)-3-Hydroxyhexadecanoyl-CoA <=> 3-Oxopalmitoyl-CoA. (S)-3-Hydroxyhexadecanoyl-CoA + NAD+ <=> 3-Oxopalmitoyl-CoA + NADH + H+ (R04737, EC 1.1.1.35). Catalysed by 3-hydroxyacyl-CoA dehydrogenase / enoyl-CoA hydratase / 3-hydroxybutyryl-CoA epimerase: SBO_2379.
4. 3-Oxopalmitoyl-CoA <=> Tetradecanoyl-CoA + Acetyl-CoA. Tetradecanoyl-CoA + Acetyl-CoA <=> CoA + 3-Oxopalmitoyl-CoA (R03991, EC 2.3.1.16). Catalysed by acetyl-CoA acyltransferase: SBO_2380, fadA (SBO_3857).
5. Tetradecanoyl-CoA <=> trans-Tetradec-2-enoyl-CoA. Reaction R03990. No gene is listed for this step.
6. trans-Tetradec-2-enoyl-CoA <=> (S)-3-Hydroxytetradecanoyl-CoA. (S)-3-Hydroxytetradecanoyl-CoA <=> trans-Tetradec-2-enoyl-CoA + H2O (R04740, EC 4.2.1.17). Catalysed by 3-hydroxyacyl-CoA dehydrogenase / enoyl-CoA hydratase / 3-hydroxybutyryl-CoA epimerase: SBO_2379.
7. (S)-3-Hydroxytetradecanoyl-CoA <=> 3-Oxotetradecanoyl-CoA. (S)-3-Hydroxytetradecanoyl-CoA + NAD+ <=> 3-Oxotetradecanoyl-CoA + NADH (R04739, EC 1.1.1.35). Catalysed by 3-hydroxyacyl-CoA dehydrogenase / enoyl-CoA hydratase / 3-hydroxybutyryl-CoA epimerase: SBO_2379.
8. 3-Oxotetradecanoyl-CoA <=> Lauroyl-CoA + Acetyl-CoA. Lauroyl-CoA + Acetyl-CoA <=> CoA + 3-Oxotetradecanoyl-CoA (R03858, EC 2.3.1.16). Catalysed by acetyl-CoA acyltransferase: SBO_2380, fadA.
9. Lauroyl-CoA <=> 2-trans-Dodecenoyl-CoA. Reaction R03857. No gene is listed for this step.
10. 2-trans-Dodecenoyl-CoA <=> (S)-3-Hydroxydodecanoyl-CoA. (S)-3-Hydroxydodecanoyl-CoA <=> 2-trans-Dodecenoyl-CoA + H2O (R04170, EC 4.2.1.17). Catalysed by 3-hydroxyacyl-CoA dehydrogenase / enoyl-CoA hydratase / 3-hydroxybutyryl-CoA epimerase: SBO_2379.
11. (S)-3-Hydroxydodecanoyl-CoA <=> 3-Oxododecanoyl-CoA. (S)-3-Hydroxydodecanoyl-CoA + NAD+ <=> 3-Oxododecanoyl-CoA + NADH + H+ (R04741, EC 1.1.1.35). Catalysed by 3-hydroxyacyl-CoA dehydrogenase / enoyl-CoA hydratase / 3-hydroxybutyryl-CoA epimerase: SBO_2379.
12. 3-Oxododecanoyl-CoA <=> Decanoyl-CoA + Acetyl-CoA. Decanoyl-CoA + Acetyl-CoA <=> CoA + 3-Oxododecanoyl-CoA (R04742, EC 2.3.1.16). Catalysed by acetyl-CoA acyltransferase: SBO_2380, fadA.
13. Decanoyl-CoA <=> trans-Dec-2-enoyl-CoA. Reaction R04754. No gene is listed for this step.
14. trans-Dec-2-enoyl-CoA <=> (S)-Hydroxydecanoyl-CoA. (S)-Hydroxydecanoyl-CoA <=> trans-Dec-2-enoyl-CoA + H2O (R04744, EC 4.2.1.17). Catalysed by 3-hydroxyacyl-CoA dehydrogenase / enoyl-CoA hydratase / 3-hydroxybutyryl-CoA epimerase: SBO_2379.
15. (S)-Hydroxydecanoyl-CoA <=> 3-Oxodecanoyl-CoA. Reaction R04743. No gene is listed for this step.
16. 3-Oxodecanoyl-CoA <=> Octanoyl-CoA + Acetyl-CoA. Octanoyl-CoA + Acetyl-CoA <=> CoA + 3-Oxodecanoyl-CoA (R03778, EC 2.3.1.16). Catalysed by acetyl-CoA acyltransferase: SBO_2380, fadA.
17. Octanoyl-CoA <=> trans-Oct-2-enoyl-CoA. Reaction R03777. No gene is listed for this step.
18. trans-Oct-2-enoyl-CoA <=> (S)-3-Hydroxyoctanoyl-CoA. (S)-3-Hydroxyoctanoyl-CoA <=> trans-Oct-2-enoyl-CoA + H2O (R04746, EC 4.2.1.17). Catalysed by 3-hydroxyacyl-CoA dehydrogenase / enoyl-CoA hydratase / 3-hydroxybutyryl-CoA epimerase: SBO_2379.
19. (S)-3-Hydroxyoctanoyl-CoA <=> 3-Oxooctanoyl-CoA. (S)-3-Hydroxyoctanoyl-CoA + NAD+ <=> 3-Oxooctanoyl-CoA + NADH + H+ (R04745, EC 1.1.1.35). Catalysed by 3-hydroxyacyl-CoA dehydrogenase / enoyl-CoA hydratase / 3-hydroxybutyryl-CoA epimerase: SBO_2379.
20. 3-Oxooctanoyl-CoA <=> Hexanoyl-CoA + Acetyl-CoA. Hexanoyl-CoA + Acetyl-CoA <=> CoA + 3-Oxooctanoyl-CoA (R04747, EC 2.3.1.16). Catalysed by acetyl-CoA acyltransferase: SBO_2380, fadA.
21. Hexanoyl-CoA <=> trans-Hex-2-enoyl-CoA. Reaction R04751. No gene is listed for this step.
22. trans-Hex-2-enoyl-CoA <=> (S)-Hydroxyhexanoyl-CoA. (S)-Hydroxyhexanoyl-CoA <=> trans-Hex-2-enoyl-CoA + H2O (R04749, EC 4.2.1.17). Catalysed by 3-hydroxyacyl-CoA dehydrogenase / enoyl-CoA hydratase / 3-hydroxybutyryl-CoA epimerase: SBO_2379.
23. (S)-Hydroxyhexanoyl-CoA <=> 3-Oxohexanoyl-CoA. (S)-Hydroxyhexanoyl-CoA + NAD+ <=> 3-Oxohexanoyl-CoA + NADH + H+ (R04748, EC 1.1.1.35). Catalysed by 3-hydroxyacyl-CoA dehydrogenase / enoyl-CoA hydratase / 3-hydroxybutyryl-CoA epimerase: SBO_2379.
24. 3-Oxohexanoyl-CoA <=> Butanoyl-CoA + Acetyl-CoA. Acetyl-CoA + Butanoyl-CoA <=> CoA + 3-Oxohexanoyl-CoA (R01177, EC 2.3.1.16, 2.3.1.9). Catalysed by acetyl-CoA C-acetyltransferase: yqeF (SBO_2736); acetyl-CoA acyltransferase: SBO_2380, fadA.
25. Butanoyl-CoA <=> Crotonoyl-CoA. Reaction R01175. No gene is listed for this step.
26. Crotonoyl-CoA <=> (S)-3-Hydroxybutanoyl-CoA. (S)-3-Hydroxybutanoyl-CoA <=> Crotonoyl-CoA + H2O (R03026, EC 4.2.1.150, 4.2.1.17). Catalysed by short-chain-enoyl-CoA hydratase: SBO_4243; 3-hydroxyacyl-CoA dehydrogenase / enoyl-CoA hydratase / 3-hydroxybutyryl-CoA epimerase: SBO_2379.
27. (S)-3-Hydroxybutanoyl-CoA <=> Acetoacetyl-CoA. (S)-3-Hydroxybutanoyl-CoA + NAD+ <=> Acetoacetyl-CoA + NADH + H+ (R01975, EC 1.1.1.35). Catalysed by 3-hydroxyacyl-CoA dehydrogenase / enoyl-CoA hydratase / 3-hydroxybutyryl-CoA epimerase: SBO_2379.
28. Acetoacetyl-CoA <=> Acetyl-CoA. 2 Acetyl-CoA <=> CoA + Acetoacetyl-CoA (R00238, EC 2.3.1.16, 2.3.1.9). Catalysed by acetyl-CoA C-acetyltransferase: yqeF; acetyl-CoA acyltransferase: SBO_2380, fadA.

Reductive citrate cycle (Arnon-Buchanan cycle) (module M00173, partly present)
1. Acetyl-CoA <=> Pyruvate. Reaction R01196 (ydbK), as in the alternative to steps 1-3 of module M00307. Alternatively: Reaction R10866 (ydbK), as in the alternative to steps 1-3 of module M00307.
2. Pyruvate <=> Phosphoenolpyruvate. ATP + Pyruvate + H2O <=> AMP + Phosphoenolpyruvate + Orthophosphate (R00199, EC 2.7.9.2). Catalysed by pyruvate, water dikinase: ppsA (SBO_1427).
3. Phosphoenolpyruvate <=> Oxaloacetate. Orthophosphate + Oxaloacetate <=> H2O + Phosphoenolpyruvate + CO2 (R00345, EC 4.1.1.31). Catalysed by phosphoenolpyruvate carboxylase: ppc (SBO_3975).
4. Oxaloacetate <=> (S)-Malate. Reaction R00342 (mdh), as in step 10 of module M00009.
5. (S)-Malate <=> Fumarate. Reaction R01082 (SBO_1455, fumA, fumB, fumC, yggD), as in step 9 of module M00009.
6. Fumarate <=> Succinate. Reaction R02164 (sdhA, sdhB, sdhC, sdhD, frdA, frdB, frdC, frdD), as in step 8 of module M00009.
7. Succinate <=> Succinyl-CoA. Reaction R00405 (sucD, sucC), as in step 7 of module M00009.
8. Succinyl-CoA <=> 2-Oxoglutarate. Reaction R01197. No gene is listed for this step.
9. 2-Oxoglutarate <=> Isocitrate. Reaction R00267 (icdA), as in step 3 of module M00009.
10. Isocitrate <=> cis-Aconitate. Reaction R01900 (ybhJ, acnB), as in step 2 of module M00009.
11. cis-Aconitate <=> Citrate. Reaction R01325 (ybhJ, acnB), as in step 2 of module M00009.
12. Citrate <=> (3S)-Citryl-CoA. Reaction R01322. No gene is listed for this step.
13. (3S)-Citryl-CoA <=> Oxaloacetate + Acetyl-CoA. Reaction R00354. No gene is listed for this step.

Thiamine biosynthesis, prokaryotes, AIR (+ DXP/tyrosine) => TMP/TPP (module M00127, partly present)
1. Sulfur-carrier protein <=> Adenylyl-[sulfur-carrier protein]. Reaction R07459. No gene is listed for this step.
2. Adenylyl-[sulfur-carrier protein] <=> Thiocarboxy-[sulfur-carrier protein]. [Enzyme]-S-sulfanylcysteine + Adenylyl-[sulfur-carrier protein] + Reduced acceptor <=> AMP + Thiocarboxy-[sulfur-carrier protein] + [Enzyme]-cysteine + Acceptor (R07461, EC 2.8.1.4). Catalysed by tRNA uracil 4-sulfurtransferase: yajK (SBO_0317).
3. New starting compound: L-Tyrosine <=> Iminoglycine. L-Tyrosine + S-Adenosyl-L-methionine + Reduced acceptor <=> Iminoglycine + 4-Cresol + 5'-Deoxyadenosine + L-Methionine + Acceptor (R10246, EC 4.1.99.19). Catalysed by 2-iminoacetate synthase: thiH (SBO_4010).
4. 1-Deoxy-D-xylulose 5-phosphate + Iminoglycine + Thiocarboxy-[sulfur-carrier protein] <=> 2-[(2R,5Z)-2-Carboxy-4-methylthiazol-5(2H)-ylidene]ethyl phosphate. 1-Deoxy-D-xylulose 5-phosphate + Iminoglycine + Thiocarboxy-[sulfur-carrier protein] <=> 2-[(2R,5Z)-2-Carboxy-4-methylthiazol-5(2H)-ylidene]ethyl phosphate + Sulfur-carrier protein + 2 H2O (R10247, EC 2.8.1.10). Catalysed by thiazole synthase: thiG (SBO_4011).
5. 2-[(2R,5Z)-2-Carboxy-4-methylthiazol-5(2H)-ylidene]ethyl phosphate <=> 2-(2-Carboxy-4-methylthiazol-5-yl)ethyl phosphate. Reaction R09977. No gene is listed for this step.
6. New starting compound: Aminoimidazole ribotide <=> 4-Amino-2-methyl-5-(phosphooxymethyl)pyrimidine. Aminoimidazole ribotide + S-Adenosyl-L-methionine <=> 4-Amino-2-methyl-5-(phosphooxymethyl)pyrimidine + 5'-Deoxyadenosine + L-Methionine + Formate + CO (R03472, EC 4.1.99.17). Catalysed by phosphomethylpyrimidine synthase: thiC (SBO_4015).
7. 4-Amino-2-methyl-5-(phosphooxymethyl)pyrimidine <=> 4-Amino-5-hydroxymethyl-2-methylpyrimidine diphosphate. Reaction R04509 (thiD), as in step 3 of module M00899.
8. 4-Amino-5-hydroxymethyl-2-methylpyrimidine diphosphate + 2-(2-Carboxy-4-methylthiazol-5-yl)ethyl phosphate <=> Thiamin monophosphate. 4-Amino-5-hydroxymethyl-2-methylpyrimidine diphosphate + 2-(2-Carboxy-4-methylthiazol-5-yl)ethyl phosphate <=> Thiamin monophosphate + Diphosphate + CO2 (R10712, EC 2.5.1.3). Catalysed by thiamine-phosphate pyrophosphorylase: thiE.
9. Thiamin monophosphate <=> Thiamin diphosphate. ATP + Thiamin monophosphate <=> ADP + Thiamin diphosphate (R00617, EC 2.7.4.16). Catalysed by thiamine-monophosphate kinase: thiL (SBO_0311).

GABA (gamma-Aminobutyrate) shunt (module M00027, partly present)
1. L-Glutamate <=> 4-Aminobutanoate. L-Glutamate <=> 4-Aminobutanoate + CO2 (R00261, EC 4.1.1.15). Catalysed by glutamate decarboxylase: gadB, gadA.
2. 4-Aminobutanoate <=> Succinate semialdehyde. 4-Aminobutanoate + 2-Oxoglutarate <=> Succinate semialdehyde + L-Glutamate (R01648, EC 2.6.1.19). Catalysed by 4-aminobutyrate aminotransferase: goaG (SBO_1760).
3. Succinate semialdehyde <=> Succinate. Succinate semialdehyde + NAD+ + H2O <=> Succinate + NADH + H+ (R00713, EC 1.2.1.16, 1.2.1.24). Catalysed by succinate-semialdehyde dehydrogenase: SBO_1643. Alternatively: Succinate semialdehyde + NADP+ + H2O <=> Succinate + NADPH + H+ (R00714, EC 1.2.1.16). Catalysed by succinate-semialdehyde dehydrogenase: SBO_1643.

GABA biosynthesis, prokaryotes, putrescine => GABA (module M00136, partly present)
1. Putrescine <=> gamma-L-Glutamylputrescine. ATP + L-Glutamate + Putrescine <=> ADP + Orthophosphate + gamma-L-Glutamylputrescine (R07414, EC 6.3.1.11). Catalysed by gamma-glutamylputrescine synthase: SBO_1765.
2. gamma-L-Glutamylputrescine <=> gamma-Glutamyl-gamma-aminobutyraldehyde. gamma-L-Glutamylputrescine + H2O + Oxygen <=> gamma-Glutamyl-gamma-aminobutyraldehyde + Ammonia + Hydrogen peroxide (R07415, EC 1.4.3.-). Catalysed by gamma-glutamylputrescine oxidase: ordL (SBO_1761).
3. gamma-Glutamyl-gamma-aminobutyraldehyde <=> 4-(L-gamma-Glutamylamino)butanoate. gamma-Glutamyl-gamma-aminobutyraldehyde + NAD+ + H2O <=> 4-(L-gamma-Glutamylamino)butanoate + NADH + H+ (R07417, EC 1.2.1.99). Catalysed by 4-(gamma-glutamylamino)butanal dehydrogenase: aldH (SBO_1762). Alternatively: gamma-Glutamyl-gamma-aminobutyraldehyde + NADP+ + H2O <=> 4-(L-gamma-Glutamylamino)butanoate + NADPH + H+ (R07418, EC 1.2.1.99). Catalysed by 4-(gamma-glutamylamino)butanal dehydrogenase: aldH.
4. 4-(L-gamma-Glutamylamino)butanoate <=> 4-Aminobutanoate. Reaction R07419. No gene is listed for this step.

NAD biosynthesis, aspartate => quinolinate => NAD (module M00115, partly present)
1. L-Aspartate <=> Iminoaspartate. Reaction R00481 or R07410 or R07407. No gene is listed for this step.
2. Iminoaspartate <=> Quinolinate. Quinolinate + 2 H2O + Orthophosphate <=> Iminoaspartate + Glycerone phosphate (R04292, EC 2.5.1.72). Catalysed by quinolinate synthase: nadA (SBO_0605).
3. Quinolinate <=> Nicotinate D-ribonucleotide. Nicotinate D-ribonucleotide + Diphosphate + CO2 <=> Quinolinate + 5-Phospho-alpha-D-ribose 1-diphosphate (R03348, EC 2.4.2.19). Catalysed by nicotinate-nucleotide pyrophosphorylase (carboxylating): nadC (SBO_0098).
4. Nicotinate D-ribonucleotide <=> Deamino-NAD+. ATP + Nicotinate D-ribonucleotide <=> Diphosphate + Deamino-NAD+ (R03005, EC 2.7.7.1, 2.7.7.18). Catalysed by nicotinate-nucleotide adenylyltransferase: ybeN (SBO_0503); HTH-type transcriptional regulator, transcriptional repressor of NAD biosynthesis genes: nadR (SBO_4453).
5. Deamino-NAD+ <=> NAD+. ATP + Deamino-NAD+ + Ammonia <=> AMP + Diphosphate + NAD+ (R00189, EC 6.3.1.5). Catalysed by NAD+ synthase: nadE (SBO_1350).

C1-unit interconversion, prokaryotes (module M00140, partly present)
1. Tetrahydrofolate <=> 5,10-Methylenetetrahydrofolate. 5,10-Methylenetetrahydrofolate + Glycine + H2O <=> Tetrahydrofolate + L-Serine (R00945, EC 2.1.2.1). Catalysed by glycine hydroxymethyltransferase: glyA (SBO_2579).
2. 5,10-Methylenetetrahydrofolate <=> 5,10-Methenyltetrahydrofolate. 5,10-Methylenetetrahydrofolate + NADP+ <=> 5,10-Methenyltetrahydrofolate + NADPH (R01220, EC 1.5.1.5). Catalysed by methylenetetrahydrofolate dehydrogenase (NADP+) / methenyltetrahydrofolate cyclohydrolase: folD (SBO_0414).
3. 5,10-Methenyltetrahydrofolate <=> 10-Formyltetrahydrofolate. 5,10-Methenyltetrahydrofolate + H2O <=> 10-Formyltetrahydrofolate + H+ (R01655, EC 3.5.4.9). Catalysed by methylenetetrahydrofolate dehydrogenase (NADP+) / methenyltetrahydrofolate cyclohydrolase: folD.
4. 10-Formyltetrahydrofolate <=> Tetrahydrofolate. Reaction R00943. No gene is listed for this step.

Isoleucine biosynthesis, pyruvate => 2-oxobutanoate (module M00535, partly present)
1. Pyruvate <=> (R)-2-Methylmalate. Reaction R07399. No gene is listed for this step.
2. (R)-2-Methylmalate <=> 2-Methylmaleate. (R)-2-Methylmalate <=> 2-Methylmaleate + H2O (R03896, EC 4.2.1.35). Catalysed by 3-isopropylmalate/(R)-2-methylmalate dehydratase large subunit: leuC; 3-isopropylmalate/(R)-2-methylmalate dehydratase small subunit: leuD.
3. 2-Methylmaleate <=> D-erythro-3-Methylmalate. 2-Methylmaleate + H2O <=> D-erythro-3-Methylmalate (R03898, EC 4.2.1.35). Catalysed by 3-isopropylmalate/(R)-2-methylmalate dehydratase large subunit: leuC; 3-isopropylmalate/(R)-2-methylmalate dehydratase small subunit: leuD.
4. D-erythro-3-Methylmalate <=> 2-Oxobutanoate. 2-Oxobutanoate + CO2 + NADH + H+ <=> D-erythro-3-Methylmalate + NAD+ (R00994, EC 1.1.1.85). Catalysed by 3-isopropylmalate dehydrogenase: leuB.

Cysteine biosynthesis, methionine => cysteine (module M00609, partly present)
1. L-Methionine <=> S-Adenosyl-L-methionine. Orthophosphate + Diphosphate + S-Adenosyl-L-methionine <=> ATP + L-Methionine + H2O (R00177, EC 2.5.1.6). Catalysed by S-adenosylmethionine synthetase: metK (SBO_3048).
2. S-Adenosyl-L-methionine <=> S-Adenosyl-L-homocysteine. Reaction R10404. No gene is listed for this step.
3. S-Adenosyl-L-homocysteine <=> S-Ribosyl-L-homocysteine. S-Adenosyl-L-homocysteine + H2O <=> S-Ribosyl-L-homocysteine + Adenine (R00194, EC 3.2.2.9). Catalysed by adenosylhomocysteine nucleosidase: pfs (SBO_0148).
4. S-Ribosyl-L-homocysteine <=> L-Homocysteine. S-Ribosyl-L-homocysteine <=> (S)-4,5-Dihydroxypentane-2,3-dione + L-Homocysteine (R01291, EC 4.4.1.21). Catalysed by S-ribosylhomocysteine lyase: ygaG (SBO_2830).
5. L-Homocysteine <=> L-Cystathionine. Reaction R10305. No gene is listed for this step.
6. L-Cystathionine <=> L-Cysteine. Reaction R01001. No gene is listed for this step.

Guanine ribonucleotide degradation, GMP => Urate (module M00959, partly present)
1. GMP <=> Guanosine. GMP + H2O <=> Guanosine + Orthophosphate (R01227, EC 3.1.3.5, 3.1.3.-). Catalysed by 5'-nucleotidase: nagD; 5'/3'-nucleotidase: surE; 5'-nucleotidase / UDP-sugar diphosphatase: ushA; GMP/IMP 5'-nucleotidase: yrfG.
2. Guanosine <=> Guanine. Guanosine + Orthophosphate <=> Guanine + alpha-D-Ribose 1-phosphate (R02147, EC 2.4.2.1). Catalysed by purine-nucleoside phosphorylase: deoD; purine-nucleoside/S-methyl-5'-thioadenosine phosphorylase / adenosine deaminase: yfiH; purine/pyrimidine-nucleoside phosphorylase: yaiE.
3. Guanine <=> Xanthine. Reaction R01676. No gene is listed for this step.
4. Xanthine <=> Urate. Reaction R02103 (SBO_3119, ygeT, SBO_3117), as in step 7 of module M00958.

Sulfoquinovose degradation, sulfoglycolytic Embden-Meyerhof pathway, beta-sulfoquinovose => (S)-DHPS (module M01049, partly present)
1. 6-Sulfo-beta-D-quinovose <=> 6-Deoxy-6-sulfo-D-fructose. Reaction R10765. No gene is listed for this step.
2. 6-Deoxy-6-sulfo-D-fructose <=> 6-Deoxy-6-sulfo-D-fructose 1-phosphate. ATP + 6-Deoxy-6-sulfo-D-fructose <=> ADP + 6-Deoxy-6-sulfo-D-fructose 1-phosphate (R10970, EC 2.7.1.184). Catalysed by sulfofructose kinase: yihV (SBO_3886).
3. 6-Deoxy-6-sulfo-D-fructose 1-phosphate <=> (2S)-3-Sulfolactaldehyde. 6-Deoxy-6-sulfo-D-fructose 1-phosphate <=> Glycerone phosphate + (2S)-3-Sulfolactaldehyde (R10760, EC 4.1.2.57). Catalysed by sulfofructosephosphate aldolase: yihT (SBO_3888).
4. (2S)-3-Sulfolactaldehyde <=> (2S)-2,3-Dihydroxypropane-1-sulfonate. (2S)-2,3-Dihydroxypropane-1-sulfonate + NAD+ <=> (2S)-3-Sulfolactaldehyde + NADH + H+ (R10719, EC 1.1.1.373). Catalysed by 4-hydroxybutyrate dehydrogenase / sulfolactaldehyde 3-reductase: yihU (SBO_3887).

GDP-DDmanHep biosynthesis, sedoheptulose-7P => GDP-DDmanHep (module M01028, partly present)
1. Sedoheptulose 7-phosphate <=> D-glycero-alpha-D-manno-Heptose 7-phosphate (R09769, EC 5.3.1.28). Catalysed by D-sedoheptulose 7-phosphate isomerase: gmhA.
2. D-glycero-alpha-D-manno-Heptose 7-phosphate <=> D-glycero-alpha-D-manno-Heptose 1,7-bisphosphate. Reaction R09770. No gene is listed for this step.
3. D-glycero-alpha-D-manno-Heptose 1,7-bisphosphate <=> D-glycero-alpha-D-manno-Heptose 1-phosphate. D-glycero-alpha-D-manno-Heptose 1,7-bisphosphate + H2O <=> D-glycero-alpha-D-manno-Heptose 1-phosphate + Orthophosphate (R09771, EC 3.1.3.83). Catalysed by D-glycero-D-manno-heptose 1,7-bisphosphate phosphatase: yaeD.
4. D-glycero-alpha-D-manno-Heptose 1-phosphate <=> GDP-D-glycero-alpha-D-manno-heptose. Reaction R09772. No gene is listed for this step.

Further reactions
  3-Oxopropanoate <=> 3-Hydroxypropanoate. 3-Hydroxypropanoate + NADP+ <=> 3-Oxopropanoate + NADPH + H+ (R09289, EC 1.1.1.-). Catalysed by 3-hydroxy acid dehydrogenase / malonic semialdehyde reductase: ydfG (SBO_1613).
  3-Hydroxypropionyl-CoA <=> Propenoyl-CoA. 3-Hydroxypropionyl-CoA <=> Propenoyl-CoA + H2O (R03045, EC 4.2.1.17). Catalysed by 3-hydroxyacyl-CoA dehydrogenase / enoyl-CoA hydratase / 3-hydroxybutyryl-CoA epimerase: SBO_2379.
  Propenoyl-CoA <=> Propanoyl-CoA. Propanoyl-CoA + NADP+ <=> Propenoyl-CoA + NADPH + H+ (R00919, EC 1.3.1.-). Catalysed by acrylyl-CoA reductase (NADPH): yhdH (SBO_3135).
  Acetaldehyde <=> Acetyl-CoA. Acetaldehyde + CoA + NAD+ <=> Acetyl-CoA + NADH + H+ (R00228, EC 1.2.1.10). Catalysed by aldehyde dehydrogenase: eutE (SBO_2470); acetaldehyde dehydrogenase / alcohol dehydrogenase: adhE (SBO_1828).
  3-Oxo-OPC8-CoA <=> OPC6-CoA. OPC6-CoA + Acetyl-CoA <=> CoA + 3-Oxo-OPC8-CoA (R07891, EC 2.3.1.16). Catalysed by acetyl-CoA acyltransferase: SBO_2380, fadA.
  3-Oxo-OPC6-CoA <=> OPC4-CoA. OPC4-CoA + Acetyl-CoA <=> CoA + 3-Oxo-OPC6-CoA (R07895, EC 2.3.1.16). Catalysed by acetyl-CoA acyltransferase: SBO_2380, fadA.
  3-Oxo-OPC4-CoA <=> (+)-7-Isojasmonic acid CoA. (+)-7-Isojasmonic acid CoA + Acetyl-CoA <=> CoA + 3-Oxo-OPC4-CoA (R07899, EC 2.3.1.16). Catalysed by acetyl-CoA acyltransferase: SBO_2380, fadA.
  2-Oxoglutarate <=> L-Glutamate. L-Glutamate + NADP+ + H2O <=> 2-Oxoglutarate + Ammonia + NADPH + H+ (R00248, EC 1.4.1.13, 1.4.1.4). Catalysed by glutamate dehydrogenase (NADP+): gdhA (SBO_1328); glutamate synthase (NADPH) large chain: gltB (SBO_3170); glutamate synthase (NADPH) small chain: gltD (SBO_3169).
  D-Erythrose 4-phosphate + Glycerone phosphate <=> Sedoheptulose 1,7-bisphosphate. Sedoheptulose 1,7-bisphosphate <=> Glycerone phosphate + D-Erythrose 4-phosphate (R01829, EC 4.1.2.13). Catalysed by fructose-bisphosphate aldolase, class II: fba; fructose-bisphosphate aldolase, class I: SBO_0918.
  5'-Methylthioadenosine <=> 5-Methylthio-D-ribose. 5'-Methylthioadenosine + H2O <=> Adenine + 5-Methylthio-D-ribose (R01401, EC 3.2.2.9). Catalysed by adenosylhomocysteine nucleosidase: pfs.
  5'-Methylthioadenosine <=> S-Methyl-5-thio-D-ribose 1-phosphate. 5'-Methylthioadenosine + Orthophosphate <=> Adenine + S-Methyl-5-thio-D-ribose 1-phosphate (R01402, EC 2.4.2.28). Catalysed by purine-nucleoside/S-methyl-5'-thioadenosine phosphorylase / adenosine deaminase: yfiH.
  4-Methylthio-2-oxobutanoic acid <=> L-Methionine. 4-Methylthio-2-oxobutanoic acid + L-Glutamate <=> L-Methionine + 2-Oxoglutarate (R07396, EC 2.6.1.57). Catalysed by aromatic-amino-acid transaminase: tyrB.
  trans-Anhydromevalonate 5-phosphate <=> Isopentenyl phosphate. trans-Anhydromevalonate 5-phosphate <=> Isopentenyl phosphate + CO2 (R12895, EC 4.1.1.126). Catalysed by flavin prenyltransferase: ubiX.
  Glutarate + 2-Oxoglutarate <=> (S)-2-Hydroxyglutarate + Succinate. Glutarate + 2-Oxoglutarate + Oxygen <=> (S)-2-Hydroxyglutarate + Succinate + CO2 (R12216, EC 1.14.11.64). Catalysed by glutarate dioxygenase: SBO_2860.
  (S)-2-Hydroxyglutarate <=> 2-Oxoglutarate. (S)-2-Hydroxyglutarate + Quinone <=> 2-Oxoglutarate + Hydroquinone (R12217, EC 1.1.5.13). Catalysed by (S)-2-hydroxyglutarate dehydrogenase: ygaF (SBO_2859).
  L-Lysine <=> D-Lysine (R00460, EC 5.1.1.10). Catalysed by amino-acid racemase: ygeA (SBO_2732).
  2-Oxoadipate <=> (R)-2-Hydroxyglutarate. 2-Oxoadipate + Oxygen <=> (R)-2-Hydroxyglutarate + CO2 (R13011, EC 1.13.11.93). Catalysed by 2-oxoadipate dioxygenase/decarboxylase: SBO_1664.
  (R)-2-Hydroxyglutarate <=> 2-Oxoglutarate (R13036, EC 1.1.-.-). Catalysed by (R)-2-hydroxyglutarate dehydrogenase: ydiJ (SBO_1443).
  Hydroxypyruvate <=> D-Glycerate. D-Glycerate + NAD+ <=> Hydroxypyruvate + NADH + H+ (R01388, EC 1.1.1.81). Catalysed by glyoxylate/hydroxypyruvate/2-ketogluconate reductase: yiaE (SBO_3555); glyoxylate/hydroxypyruvate reductase: ycdW (SBO_2035).
  D-Glycerate <=> 2-Phospho-D-glycerate. D-Glycerate + ATP <=> 2-Phospho-D-glycerate + ADP (R08572, EC 2.7.1.165). Catalysed by glycerate 2-kinase: yhaD (SBO_2989).
  2-Phosphoglycolate <=> Glycolate. 2-Phosphoglycolate + H2O <=> Glycolate + Orthophosphate (R01334, EC 3.1.3.18). Catalysed by phosphoglycolate phosphatase: gph (SBO_3372).
  Hydroxypyruvate <=> D-Glycerate. D-Glycerate + NADP+ <=> Hydroxypyruvate + NADPH + H+ (R01392, EC 1.1.1.79, 1.1.1.81). Catalysed by glyoxylate/hydroxypyruvate/2-ketogluconate reductase: yiaE; glyoxylate/hydroxypyruvate reductase: ycdW.
  Uridine <=> alpha-D-Ribose 1-phosphate. Uridine + Orthophosphate <=> Uracil + alpha-D-Ribose 1-phosphate (R01876, EC 2.4.2.2, 2.4.2.3). Catalysed by uridine phosphorylase: udp (SBO_3845); purine/pyrimidine-nucleoside phosphorylase: yaiE.
  D-Ribulose 1-phosphate <=> Glycerone phosphate. D-Ribulose 1-phosphate <=> Glycerone phosphate + Glycolaldehyde (R12696, EC 4.1.2.17). Catalysed by L-fuculose-phosphate aldolase: fucA (SBO_2681).
  D-Xylulose <=> D-Xylulose 5-phosphate. ATP + D-Xylulose <=> ADP + D-Xylulose 5-phosphate (R01639, EC 2.7.1.17). Catalysed by xylulokinase: xylB (SBO_3572).
  Cob(II)yrinate a,c diamide <=> Adenosyl cobyrinate a,c diamide. 2 ATP + 2 Cob(II)yrinate a,c diamide + [Reduced NADPH---hemoprotein reductase] <=> 2 Triphosphate + 2 Adenosyl cobyrinate a,c diamide + [Oxidized NADPH---hemoprotein reductase] (R12184, EC 2.5.1.17). Catalysed by cob(I)alamin adenosyltransferase: btuR (SBO_1796).
  Dimethylbenzimidazole <=> N1-(5-Phospho-alpha-D-ribosyl)-5,6-dimethylbenzimidazole. Nicotinate D-ribonucleotide + Dimethylbenzimidazole <=> Nicotinate + N1-(5-Phospho-alpha-D-ribosyl)-5,6-dimethylbenzimidazole + H+ (R04148, EC 2.4.2.21). Catalysed by nicotinate-nucleotide--dimethylbenzimidazole phosphoribosyltransferase: cobT (SBO_1212).
  Adenosine-GDP-cobinamide + alpha-Ribazole <=> Cobamide coenzyme. Cobamide coenzyme + GMP <=> Adenosine-GDP-cobinamide + alpha-Ribazole (R05223, EC 2.7.8.26). Catalysed by adenosylcobinamide-GDP ribazoletransferase: cobS (SBO_1211).
  trans-Cinnamate <=> cis-3-(3-Carboxyethenyl)-3,5-cyclohexadiene-1,2-diol. trans-Cinnamate + Oxygen + NADH + H+ <=> cis-3-(3-Carboxyethenyl)-3,5-cyclohexadiene-1,2-diol + NAD+ (R06783, EC 1.14.12.19). Catalysed by 3-phenylpropionate/trans-cinnamate dioxygenase subunit alpha: hcaA1 (SBO_2562); 3-phenylpropionate/trans-cinnamate dioxygenase subunit beta: hcaA2 (SBO_2563); 3-phenylpropionate/trans-cinnamate dioxygenase ferredoxin component: hcaC (SBO_2564).
  cis-3-(3-Carboxyethenyl)-3,5-cyclohexadiene-1,2-diol <=> trans-2,3-Dihydroxycinnamate. cis-3-(3-Carboxyethenyl)-3,5-cyclohexadiene-1,2-diol + NAD+ <=> trans-2,3-Dihydroxycinnamate + NADH + H+ (R06785, EC 1.3.1.87). Catalysed by 2,3-dihydroxy-2,3-dihydrophenylpropionate dehydrogenase: hcaB (SBO_2565).
  5-Carboxy-2-pentenoyl-CoA <=> (3S)-3-Hydroxyadipyl-CoA. 5-Carboxy-2-pentenoyl-CoA + H2O <=> (3S)-3-Hydroxyadipyl-CoA (R06942, EC 4.2.1.17). Catalysed by 3-hydroxyacyl-CoA dehydrogenase / enoyl-CoA hydratase / 3-hydroxybutyryl-CoA epimerase: SBO_2379.
  (3S)-3-Hydroxyadipyl-CoA <=> 3-Oxoadipyl-CoA. (3S)-3-Hydroxyadipyl-CoA + NAD+ <=> 3-Oxoadipyl-CoA + NADH + H+ (R06941, EC 1.1.1.35). Catalysed by 3-hydroxyacyl-CoA dehydrogenase / enoyl-CoA hydratase / 3-hydroxybutyryl-CoA epimerase: SBO_2379.
